Pathway: O-Antigen repeat unit biosynthesis - Streptococcus iniae SF1
KEGG pathway sik00542
Organism: Streptococcus iniae SF1 (Prokaryotes > Bacteria > Bacilli > Streptococcus)
Genes are placed on KEGG's reference pathway by orthology. The organism may not use every step.
Class: Metabolism > Glycan biosynthesis and metabolism

O-antigen is a repetitive glycan polymer synthesized as the most variable part in the lipopolysaccharide (LPS) biosynthesis (map00541). Structural diversity of O-antigen repeat units results from genetic diversity as summarized here for completely sequenced Escherichia coli genomes, many of which are for pathogenic strains.

Genes:
* K710_0423: glycosyltransferase, group 4 family [K02851; EC 2.7.8.33, 2.7.8.35]
